AGORA2 Escherichia coli KTE129: Alanine and aspartate metabolism
Organism: Escherichia coli KTE129
12 reactions and 17 genes.

1. Alanine Racemase, EC 5.1.1.1
   L-alanine ⇌ D-alanine  (cytosol)
   Genes: 1169384.3.1227.peg or 1169384.3.4460.peg

2. D-alanine--D-alanine ligase (EC 6.3.2.4)
   2 D-alanine + ATP → ADP + D-Alanyl-D-alanine + H+ + phosphate  (cytosol)

3. D-Amino acid dehydrogenase, EC 1.4.99.1
   D-alanine + FAD + H2O → FADH2 + Ammonium + Pyruvate  (cytosol)
   Genes: WIS_RS18675 or WP_001538637.1

4. N-Acetyl-L-Aspartate Amidohydrolase, EC 3.5.1.15
   N-acetyl-L-aspartate(2-) + H2O → Acetate + L-aspartate  (cytosol)
   Genes: WIS_RS15560

5. Argininosuccinate Synthase, EC 6.3.4.5
   L-aspartate + ATP + L-citrulline → AMP + N(omega)-(L-Arginino)succinate + H+ + Diphosphate  (cytosol)
   Genes: 1169384.3.3465_23.peg

6. Argininosuccinate Lyase, EC 4.3.2.1
   N(omega)-(L-Arginino)succinate ⇌ L-arginine + Fumarate  (cytosol)
   Genes: 1169384.3.1178_25.peg or 1169384.3.4366_26.peg

7. Asparagine Synthase (Glutamine-Hydrolysing), EC 6.3.5.4
   L-aspartate + ATP + L-glutamine + H2O → AMP + L-asparagine + L-glutamate + H+ + Diphosphate  (cytosol)
   Genes: 1169384.3.730_11.peg

8. L Aspartate ammonia ligase ADP forming
   L-aspartate + ATP + Ammonium ⇌ ADP + L-asparagine + H+ + phosphate  (cytosol)
   Genes: WIS_RS08950

9. L-Asparagine Amidohydrolase / Cyanoamino Acid Metabolism / Nitrogen Metabolism Ec:3.5.1.1 Ec:3.5.1.38
   L-asparagine + H2O → L-aspartate + Ammonium  (cytosol)
   Genes: 1169384.3.1883_16.peg or 1169384.3.3178_15.peg

10. asparagine synthetase, EC 6.3.1.1
   L-aspartate + ATP + Ammonium → AMP + L-asparagine + H+ + Diphosphate  (cytosol)
   Genes: 1169384.3.4083.peg

11. L-aspartase, EC 4.3.1.1
   L-aspartate → Fumarate + Ammonium  (cytosol)
   Genes: WP_000069437.1 or WIS_RS02645

12. Aspartate Transaminase, EC 2.6.1.1
   2-Oxoglutarate + L-aspartate ⇌ L-glutamate + Oxaloacetate  (cytosol)
   Genes: 1169384.3.2868.peg or 1169384.3.985.peg

Genes: 1169384.3.1227.peg, 1169384.3.4460.peg, 1169384.3.1178_25.peg, 1169384.3.4366_26.peg, 1169384.3.3465_23.peg, 1169384.3.730_11.peg, 1169384.3.4083.peg, WIS_RS08950, WP_000069437.1, WIS_RS02645, 1169384.3.2868.peg, 1169384.3.985.peg, WIS_RS18675, WP_001538637.1, WIS_RS15560, 1169384.3.1883_16.peg, 1169384.3.3178_15.peg